# Biosynthesis of cofactors - Sinocyclocheilus anshuiensis
KEGG pathway sanh01240
Organism: Sinocyclocheilus anshuiensis (Eukaryotes > Animals > Fishes > Cypriniformes)
The steps and any description are KEGG's general ones. This genome's genes are matched to them by orthology.
Class: Pathway map

Heme biosynthesis, animals and fungi, glycine => heme (module M00868, complete in this genome):
1) Glycine => 5-Aminolevulinate. Succinyl-CoA + Glycine <=> 5-Aminolevulinate + CoA + CO2 (R00830, EC 2.3.1.37). Catalysed by 5-aminolevulinate synthase: 107667982, alas1 (107669932), alas2 (107695277).
2) 5-Aminolevulinate => Porphobilinogen. 2 5-Aminolevulinate <=> Porphobilinogen + 2 H2O (R00036, EC 4.2.1.24). Catalysed by porphobilinogen synthase: alad (107684385), 107697986.
3) Porphobilinogen => Hydroxymethylbilane. 4 Porphobilinogen + H2O <=> Hydroxymethylbilane + 4 Ammonia (R00084, EC 2.5.1.61). Catalysed by hydroxymethylbilane synthase: hmbsa (107677419), hmbsb (107683832).
4) Hydroxymethylbilane => Uroporphyrinogen III. Hydroxymethylbilane <=> Uroporphyrinogen III + H2O (R03165, EC 4.2.1.75). Catalysed by uroporphyrinogen-III synthase: uros (107688038).
5) Uroporphyrinogen III => Coproporphyrinogen III. Uroporphyrinogen III <=> Coproporphyrinogen III + 4 CO2 (R03197, EC 4.1.1.37). Catalysed by uroporphyrinogen decarboxylase: 107674254, 107679325.
6) Coproporphyrinogen III => Protoporphyrinogen IX. Coproporphyrinogen III + Oxygen <=> Protoporphyrinogen IX + 2 CO2 + 2 H2O (R03220, EC 1.3.3.3). Catalysed by coproporphyrinogen III oxidase: cpox (107657924), 107700480.
7) Protoporphyrinogen IX => Protoporphyrin. Protoporphyrinogen IX + 3 Oxygen <=> Protoporphyrin + 3 Hydrogen peroxide (R03222, EC 1.3.3.4). Catalysed by protoporphyrinogen/coproporphyrinogen III oxidase: 107666759.
8) Protoporphyrin => Heme. Protoporphyrin + Fe2+ <=> Heme + 2 H+ (R00310, EC 4.98.1.1). Catalysed by protoporphyrin/coproporphyrin ferrochelatase: fech (107653395).

Ubiquinone biosynthesis, eukaryotes, 4-hydroxybenzoate + polyprenyl-PP => ubiquinone (module M00128, complete in this genome):
1) 4-Hydroxybenzoate + all-trans-Polyprenyl diphosphate => 4-Hydroxy-3-polyprenylbenzoate. all-trans-Polyprenyl diphosphate + 4-Hydroxybenzoate <=> 4-Hydroxy-3-polyprenylbenzoate + Diphosphate (R05000, EC 2.5.1.39). Catalysed by 4-hydroxybenzoate polyprenyltransferase: 107672553, 107699757.
2) 4-Hydroxy-3-polyprenylbenzoate => 3,4-Dihydroxy-5-polyprenylbenzoate. 4-Hydroxy-3-polyprenylbenzoate + 2 Reduced [2Fe-2S] ferredoxin + Oxygen + 2 H+ <=> 3,4-Dihydroxy-5-polyprenylbenzoate + 2 Oxidized [2Fe-2S] ferredoxin + H2O (R08770, EC 1.14.15.45). Catalysed by 4-hydroxy-3-polyprenylbenzoate 5-hydroxylase / 2-methoxy-6-polyprenylphenol 4-hydroxylase: 107662636, coq6 (107664479).
3) 3,4-Dihydroxy-5-polyprenylbenzoate => 3-Methoxy-4-hydroxy-5-polyprenylbenzoate. 3,4-Dihydroxy-5-polyprenylbenzoate + S-Adenosyl-L-methionine <=> 3-Methoxy-4-hydroxy-5-polyprenylbenzoate + S-Adenosyl-L-homocysteine (R08771, EC 2.1.1.114). Catalysed by polyprenyldihydroxybenzoate methyltransferase / 3-demethylubiquinol 3-O-methyltransferase: coq3 (107700757).
4) 3-Methoxy-4-hydroxy-5-polyprenylbenzoate => 2-Polyprenyl-6-methoxyphenol. 3-Methoxy-4-hydroxy-5-polyprenylbenzoate <=> 2-Polyprenyl-6-methoxyphenol + CO2 (R08772, EC 4.1.1.130). Catalysed by 4-hydroxy-3-methoxy-5-polyprenylbenzoate decarboxylase: coq4 (107684361).
5) 2-Polyprenyl-6-methoxyphenol => 2-Methoxy-6-all-trans-polyprenyl-1,4-benzoquinol. 2-Polyprenyl-6-methoxyphenol + 2 Reduced [2Fe-2S] ferredoxin + Oxygen + 2 H+ <=> 2-Methoxy-6-all-trans-polyprenyl-1,4-benzoquinol + 2 Oxidized [2Fe-2S] ferredoxin + H2O (R13426, EC 1.14.15.46). Catalysed by 4-hydroxy-3-polyprenylbenzoate 5-hydroxylase / 2-methoxy-6-polyprenylphenol 4-hydroxylase: 107662636, coq6.
6) 2-Methoxy-6-all-trans-polyprenyl-1,4-benzoquinol => 5-Methoxy-2-methyl-3-(all-trans-polyprenyl)benzene-1,4-diol. S-Adenosyl-L-methionine + 2-Methoxy-6-all-trans-polyprenyl-1,4-benzoquinol <=> S-Adenosyl-L-homocysteine + 5-Methoxy-2-methyl-3-(all-trans-polyprenyl)benzene-1,4-diol (R09737, EC 2.1.1.201). Catalysed by 2-methoxy-6-polyprenyl-1,4-benzoquinol methylase: coq5 (107702223).
7) 5-Methoxy-2-methyl-3-(all-trans-polyprenyl)benzene-1,4-diol => 2-Polyprenyl-3-methyl-6-methoxy-1,4-benzoquinone. Reaction R13456. No gene is listed for this step.
8) 2-Polyprenyl-3-methyl-6-methoxy-1,4-benzoquinone => 2-Polyprenyl-3-methyl-5-hydroxy-6-methoxy-1,4-benzoquinone. 2-Polyprenyl-3-methyl-6-methoxy-1,4-benzoquinone + NADH + Oxygen <=> 2-Polyprenyl-3-methyl-5-hydroxy-6-methoxy-1,4-benzoquinone + NAD+ + H2O (R13408, EC 1.14.13.253). Catalysed by 3-demethoxyubiquinone 3-hydroxylase (NADH): 107658455, coq7 (107677563).
9) 2-Polyprenyl-3-methyl-5-hydroxy-6-methoxy-1,4-benzoquinone => Ubiquinone. 2-Polyprenyl-3-methyl-5-hydroxy-6-methoxy-1,4-benzoquinone + S-Adenosyl-L-methionine <=> Ubiquinone + S-Adenosyl-L-homocysteine (R08781, EC 2.1.1.64). Catalysed by polyprenyldihydroxybenzoate methyltransferase / 3-demethylubiquinol 3-O-methyltransferase: coq3.

Adenine ribonucleotide biosynthesis, IMP => ADP,ATP (module M00049, complete in this genome):
1) IMP => N6-(1,2-Dicarboxyethyl)-AMP. GTP + IMP + L-Aspartate <=> GDP + Orthophosphate + N6-(1,2-Dicarboxyethyl)-AMP (R01135, EC 6.3.4.4). Catalysed by adenylosuccinate synthase: adss2 (107666526), 107669388, adss1 (107678758), 107698758, 107700025, 107703625.
2) N6-(1,2-Dicarboxyethyl)-AMP => AMP. N6-(1,2-Dicarboxyethyl)-AMP <=> Fumarate + AMP (R01083, EC 4.3.2.2). Catalysed by adenylosuccinate lyase: adsl (107656790), 107662374.
3) AMP => ADP. ATP + AMP <=> 2 ADP (R00127, EC 2.7.4.3). Catalysed by adenylate kinase: 107653866, 107659053, ak5l (107665022), 107668591, 107670285, 107672580, 107674927, ak7a (107678671), ak8 (107681224), 107681791, 107692375, 107703241, 107704768; adenylate kinase: ak6 (107672794), 107673357; adenylate/nucleoside-diphosphate kinase: ak9 (107698396). Alternatively: Nucleoside triphosphate + AMP <=> NDP + ADP (R00333, EC 2.7.4.10). Catalysed by nucleoside-triphosphate--adenylate kinase: 107658667, 107685112.
4) ADP => ATP. ATP + NDP <=> ADP + Nucleoside triphosphate (R00331, EC 2.7.4.6). Catalysed by nucleoside-diphosphate kinase: nme7 (107659027), 107660852, 107661191, nme4 (107661657), 107689099, 107692347, 107694445, 107695718, 107697297, nme6 (107701498), 107703638; adenylate/nucleoside-diphosphate kinase: ak9.

Pyrimidine ribonucleotide biosynthesis, UMP => UDP/UTP,CDP/CTP (module M00052, complete in this genome):
1) UMP <=> UDP. ATP + UMP <=> ADP + UDP (R00158, EC 2.7.4.14). Catalysed by UMP-CMP kinase: 107671754, cmpk1 (107681787); UMP-CMP kinase 2, mitochondrial: 107655309, cmpk2 (107679742).
2) UDP <=> UTP. ATP + UDP <=> ADP + UTP (R00156, EC 2.7.4.6). Catalysed by nucleoside-diphosphate kinase: nme7, 107660852, 107661191, nme4, 107689099, 107692347, 107694445, 107695718, 107697297, nme6, 107703638; adenylate/nucleoside-diphosphate kinase: ak9.
3) UTP => CTP. ATP + UTP + Ammonia <=> ADP + Orthophosphate + CTP (R00571, EC 6.3.4.2). Catalysed by CTP synthase: ctps1a (107689550), ctps1b (107704971). Alternatively: ATP + UTP + L-Glutamine + H2O <=> ADP + Orthophosphate + CTP + L-Glutamate (R00573, EC 6.3.4.2). Catalysed by CTP synthase: ctps1a, ctps1b.
4) CTP <=> CDP. ATP + CDP <=> ADP + CTP (R00570, EC 2.7.4.6). Catalysed by nucleoside-diphosphate kinase: nme7, 107660852, 107661191, nme4, 107689099, 107692347, 107694445, 107695718, 107697297, nme6, 107703638; adenylate/nucleoside-diphosphate kinase: ak9.

C1-unit interconversion, eukaryotes (module M00141, complete in this genome):
1) Tetrahydrofolate => 5,10-Methylenetetrahydrofolate. 5,10-Methylenetetrahydrofolate + Glycine + H2O <=> Tetrahydrofolate + L-Serine (R00945, EC 2.1.2.1). Catalysed by glycine hydroxymethyltransferase: 107674655, shmt2 (107676149), 107701799, 107703425.
2) 5,10-Methylenetetrahydrofolate <=> 5,10-Methenyltetrahydrofolate. 5,10-Methylenetetrahydrofolate + NADP+ <=> 5,10-Methenyltetrahydrofolate + NADPH (R01220, EC 1.5.1.5). Catalysed by methylenetetrahydrofolate dehydrogenase (NADP+) / methenyltetrahydrofolate cyclohydrolase / formyltetrahydrofolate synthetase: mthfd1a (107668238), mthfd1 (107675313). Alternatively: 5,10-Methylenetetrahydrofolate + NAD+ <=> 5,10-Methenyltetrahydrofolate + NADH (R01218, EC 1.5.1.15). Catalysed by methylenetetrahydrofolate dehydrogenase(NAD+) / 5,10-methenyltetrahydrofolate cyclohydrolase: 107667540, mthfd2 (107675952), 107686384, 107702971.
3) 5,10-Methenyltetrahydrofolate <=> 10-Formyltetrahydrofolate. 5,10-Methenyltetrahydrofolate + H2O <=> 10-Formyltetrahydrofolate + H+ (R01655, EC 3.5.4.9). Catalysed by methylenetetrahydrofolate dehydrogenase (NADP+) / methenyltetrahydrofolate cyclohydrolase / formyltetrahydrofolate synthetase: mthfd1a, mthfd1; methylenetetrahydrofolate dehydrogenase(NAD+) / 5,10-methenyltetrahydrofolate cyclohydrolase: 107667540, mthfd2, 107686384, 107702971.
4) 10-Formyltetrahydrofolate => Tetrahydrofolate. Tetrahydrofolate + Formate + ATP <=> ADP + Orthophosphate + 10-Formyltetrahydrofolate (R00943, EC 6.3.4.3). Catalysed by methylenetetrahydrofolate dehydrogenase (NADP+) / methenyltetrahydrofolate cyclohydrolase / formyltetrahydrofolate synthetase: mthfd1a, mthfd1; monofunctional C1-tetrahydrofolate synthase, mitochondrial: 107659212, 107665399.

Coenzyme A biosynthesis, pantothenate => CoA (module M00120, complete in this genome):
1) Pantothenate => D-4'-Phosphopantothenate. ATP + Pantothenate <=> ADP + D-4'-Phosphopantothenate (R03018, EC 2.7.1.33). Catalysed by type II pantothenate kinase: pank1b (107669213), 107670845, 107678547, 107683711, 107689800, 107690147.
2) D-4'-Phosphopantothenate => (R)-4'-Phosphopantothenoyl-L-cysteine. ATP + D-4'-Phosphopantothenate + L-Cysteine <=> AMP + Diphosphate + (R)-4'-Phosphopantothenoyl-L-cysteine (R04230, EC 6.3.2.51). Catalysed by phosphopantothenate---cysteine ligase (ATP): 107685733, 107691385.
3) (R)-4'-Phosphopantothenoyl-L-cysteine => Pantetheine 4'-phosphate. (R)-4'-Phosphopantothenoyl-L-cysteine <=> Pantetheine 4'-phosphate + CO2 (R03269, EC 4.1.1.36). Catalysed by phosphopantothenoylcysteine decarboxylase: 107672202, 107686355.
4) Pantetheine 4'-phosphate => Dephospho-CoA. ATP + Pantetheine 4'-phosphate <=> Diphosphate + Dephospho-CoA (R03035, EC 2.7.7.3). Catalysed by phosphopantetheine adenylyltransferase / dephospho-CoA kinase: coasy (107667171), 107677173.
5) Dephospho-CoA => CoA. ATP + Dephospho-CoA <=> ADP + CoA (R00130, EC 2.7.1.24). Catalysed by dephospho-CoA kinase: dcakd (107667188), 107677194; phosphopantetheine adenylyltransferase / dephospho-CoA kinase: coasy, 107677173.

Molybdenum cofactor biosynthesis, GTP => molybdenum cofactor (module M00880, complete in this genome):
1) GTP => (8S)-3',8-Cyclo-7,8-dihydroguanosine 5'-triphosphate. GTP + S-Adenosyl-L-methionine + Reduced acceptor <=> (8S)-3',8-Cyclo-7,8-dihydroguanosine 5'-triphosphate + 5'-Deoxyadenosine + L-Methionine + Acceptor (R09394, EC 4.1.99.22). Catalysed by GTP 3',8-cyclase / cyclic pyranopterin monophosphate synthase: 107656745, 107697531.
2) (8S)-3',8-Cyclo-7,8-dihydroguanosine 5'-triphosphate => Precursor Z. (8S)-3',8-Cyclo-7,8-dihydroguanosine 5'-triphosphate + H2O <=> Precursor Z + Diphosphate (R11372, EC 4.6.1.17). Catalysed by GTP 3',8-cyclase / cyclic pyranopterin monophosphate synthase: 107656745, 107697531.
3) Precursor Z => Molybdopterin. Precursor Z + 2 Thiocarboxy-[sulfur-carrier protein] <=> Molybdopterin + 2 Sulfur-carrier protein (R09395, EC 2.8.1.12). Catalysed by molybdopterin synthase catalytic subunit: 107685191, mocs2 (107686431).
4) Molybdopterin => Adenylated molybdopterin. ATP + Molybdopterin <=> Diphosphate + Adenylated molybdopterin (R09726, EC 2.7.7.75). Catalysed by gephyrin: 107655307, 107657705, 107669455, 107704060.
5) Adenylated molybdopterin => Molybdoenzyme molybdenum cofactor. Adenylated molybdopterin + Molybdate <=> Molybdoenzyme molybdenum cofactor + AMP + H2O (R09735, EC 2.10.1.1). Catalysed by gephyrin: 107655307, 107657705, 107669455, 107704060.

Glutathione biosynthesis, glutamate => glutathione (module M00118, complete in this genome):
1) L-Glutamate => gamma-L-Glutamyl-L-cysteine. ATP + L-Glutamate + L-Cysteine <=> ADP + Orthophosphate + gamma-L-Glutamyl-L-cysteine (R00894, EC 6.3.2.2). Catalysed by glutamate---cysteine ligase catalytic subunit: 107664701, gclc (107688787); glutamate---cysteine ligase regulatory subunit: 107657862, 107699464.
2) gamma-L-Glutamyl-L-cysteine => Glutathione. ATP + gamma-L-Glutamyl-L-cysteine + Glycine <=> ADP + Orthophosphate + Glutathione (R00497, EC 6.3.2.3). Catalysed by glutathione synthase: gss (107696992).

Lipoic acid biosynthesis, eukaryotes, octanoyl-ACP => dihydrolipoyl-H (module M00882, complete in this genome):
1) Octanoyl-[acp] => [Glycine cleavage system H]-N6-octanoyl-L-lysine. Octanoyl-[acp] + Glycine cleavage system H <=> [Glycine cleavage system H]-N6-octanoyl-L-lysine + Acyl-carrier protein (R12428, EC 2.3.1.181). Catalysed by lipoyl(octanoyl) transferase 2: 107677087, 107684031.
2) [Glycine cleavage system H]-N6-octanoyl-L-lysine => Dihydrolipoylprotein. [Glycine cleavage system H]-N6-octanoyl-L-lysine + [Fe-S] cluster scaffold protein carrying a [4Fe-4S]2+ cluster + 2 S-Adenosyl-L-methionine + 2 Reduced [2Fe-2S] ferredoxin + 8 H+ <=> Dihydrolipoylprotein + [Fe-S] cluster scaffold protein + 2 Hydrogen sulfide + 4 Fe2+ + 2 L-Methionine + 2 5'-Deoxyadenosine + 2 Oxidized [2Fe-2S] ferredoxin (R12424, EC 2.8.1.8). Catalysed by lipoyl synthase: lias (107671919).

NAD biosynthesis, tryptophan => quinolinate => NAD (module M00912, partly present):
1) L-Tryptophan => L-Formylkynurenine. L-Tryptophan + Oxygen <=> L-Formylkynurenine (R00678, EC 1.13.11.11, 1.13.11.52). Catalysed by tryptophan 2,3-dioxygenase: 107656502, 107669055, tdo2b (107685956); indoleamine 2,3-dioxygenase: 107665200, 107678376.
2) L-Formylkynurenine => L-Kynurenine. L-Formylkynurenine + H2O <=> Formate + L-Kynurenine (R01959, EC 3.5.1.9). Catalysed by arylformamidase: afmid (107702031).
3) L-Kynurenine => 3-Hydroxy-L-kynurenine. L-Kynurenine + Oxygen + NADPH + H+ <=> 3-Hydroxy-L-kynurenine + NADP+ + H2O (R01960, EC 1.14.13.9). Catalysed by kynurenine 3-monooxygenase: kmo (107665616).
4) 3-Hydroxy-L-kynurenine => 3-Hydroxyanthranilate. 3-Hydroxy-L-kynurenine + H2O <=> 3-Hydroxyanthranilate + L-Alanine (R02668, EC 3.7.1.3). Catalysed by kynureninase: kynu (107681419).
5) 3-Hydroxyanthranilate => 2-Amino-3-carboxymuconate semialdehyde. 3-Hydroxyanthranilate + Oxygen <=> 2-Amino-3-carboxymuconate semialdehyde (R02665, EC 1.13.11.6). Catalysed by 3-hydroxyanthranilate 3,4-dioxygenase: 107678607, 107699283.
6) 2-Amino-3-carboxymuconate semialdehyde => Quinolinate. Quinolinate + H2O <=> 2-Amino-3-carboxymuconate semialdehyde (R04293). Non-enzymatic.
7) Quinolinate => Nicotinate D-ribonucleotide. Reaction R03348. No gene is listed for this step.
8) Nicotinate D-ribonucleotide => Deamino-NAD+. ATP + Nicotinate D-ribonucleotide <=> Diphosphate + Deamino-NAD+ (R03005, EC 2.7.7.1, 2.7.7.18). Catalysed by nicotinamide mononucleotide adenylyltransferase: nmnat2 (107658365), 107678925, nmnat1 (107681989), nmnat3 (107694661).
9) Deamino-NAD+ => NAD+. ATP + Deamino-NAD+ + L-Glutamine + H2O <=> AMP + Diphosphate + NAD+ + L-Glutamate (R00257, EC 6.3.5.1). Catalysed by NAD+ synthase (glutamine-hydrolysing): 107679728, 107686870.

Ascorbate biosynthesis, animals, glucose-1P => ascorbate (module M00129, partly present):
1) D-Glucose 1-phosphate => UDP-glucose. UTP + D-Glucose 1-phosphate <=> Diphosphate + UDP-glucose (R00289, EC 2.7.7.9). Catalysed by UTP--glucose-1-phosphate uridylyltransferase: 107654902, 107670838, 107675682, 107684267.
2) UDP-glucose => UDP-glucuronate. UDP-glucose + H2O + 2 NAD+ <=> UDP-glucuronate + 2 NADH + 2 H+ (R00286, EC 1.1.1.22). Catalysed by UDPglucose 6-dehydrogenase: ugdh (107671908), 107700292.
3) UDP-glucuronate => beta-D-Glucuronoside. UDP-glucuronate + ROH <=> UDP + beta-D-Glucuronoside (R01383, EC 2.4.1.17). Catalysed by glucuronosyltransferase: 107658227, 107658228, 107661440, 107663839, 107667397, 107667542, 107678052, ugt1b1 (107691293), 107692647, 107692742, 107693409, ugt5d1 (107693893), 107695074, 107696276, 107702978, 107702979, 107704326, 107704338.
4) beta-D-Glucuronoside => D-Glucuronate. H2O + beta-D-Glucuronoside <=> D-Glucuronate + Alcohol (R01478, EC 3.2.1.31). Catalysed by beta-glucuronidase: 107654306, gusb (107701859).
5) D-Glucuronate => L-Gulonate. L-Gulonate + NADP+ <=> D-Glucuronate + NADPH + H+ (R01481, EC 1.1.1.2). Catalysed by alcohol dehydrogenase (NADP+): akr1a1a (107676648), 107684038, akr1a1b (107692407).
6) L-Gulonate => L-Gulono-1,4-lactone. L-Gulono-1,4-lactone + H2O <=> L-Gulonate (R02933, EC 3.1.1.17). Catalysed by gluconolactonase: 107660123, rgn (107677606).
7) L-Gulono-1,4-lactone => Ascorbate. Reaction R03184 then R00647 or R10053. No gene is listed for this step.

De novo pyrimidine biosynthesis, glutamine (+ PRPP) => UMP (module M00051, partly present):
1) L-Glutamine => Carbamoyl phosphate. 2 ATP + L-Glutamine + HCO3- + H2O <=> 2 ADP + Orthophosphate + L-Glutamate + Carbamoyl phosphate (R00575, EC 6.3.5.5). Catalysed by carbamoyl-phosphate synthase / aspartate carbamoyltransferase / dihydroorotase: cad (107676241).
2) Carbamoyl phosphate => N-Carbamoyl-L-aspartate. Carbamoyl phosphate + L-Aspartate <=> Orthophosphate + N-Carbamoyl-L-aspartate (R01397, EC 2.1.3.2). Catalysed by carbamoyl-phosphate synthase / aspartate carbamoyltransferase / dihydroorotase: cad.
3) N-Carbamoyl-L-aspartate => (S)-Dihydroorotate. (S)-Dihydroorotate + H2O <=> N-Carbamoyl-L-aspartate (R01993, EC 3.5.2.3). Catalysed by carbamoyl-phosphate synthase / aspartate carbamoyltransferase / dihydroorotase: cad.
4) (S)-Dihydroorotate => Orotate. (S)-Dihydroorotate + Quinone <=> Orotate + Hydroquinone (R01868, EC 1.3.5.2). Catalysed by dihydroorotate dehydrogenase: dhodh (107663028).
5) Orotate + 5-Phospho-alpha-D-ribose 1-diphosphate => Orotidine 5'-phosphate. Orotidine 5'-phosphate + Diphosphate <=> Orotate + 5-Phospho-alpha-D-ribose 1-diphosphate (R01870, EC 2.4.2.10). Catalysed by uridine monophosphate synthetase: umps (107663913).
6) Orotidine 5'-phosphate => UMP. Orotidine 5'-phosphate <=> UMP + CO2 (R00965, EC 4.1.1.23). Catalysed by uridine monophosphate synthetase: umps.

Heme biosynthesis, bacteria, glutamyl-tRNA => coproporphyrin III => heme (module M00926, partly present):
1) L-Glutamyl-tRNA(Glu) => (S)-4-Amino-5-oxopentanoate. Reaction R04109. No gene is listed for this step.
2) (S)-4-Amino-5-oxopentanoate => 5-Aminolevulinate. Reaction R02272. No gene is listed for this step.
3) 5-Aminolevulinate => Porphobilinogen. Reaction R00036 (alad, 107697986), as in step 2 of module M00868.
4) Porphobilinogen => Hydroxymethylbilane. Reaction R00084 (hmbsa, hmbsb), as in step 3 of module M00868.
5) Hydroxymethylbilane => Uroporphyrinogen III. Reaction R03165 (uros), as in step 4 of module M00868.
6) Uroporphyrinogen III => Coproporphyrinogen III. Reaction R03197 (107674254, 107679325), as in step 5 of module M00868.
7) Coproporphyrinogen III => Coproporphyrin III. Coproporphyrinogen III + 3 Oxygen <=> Coproporphyrin III + 3 Hydrogen peroxide (R04178, EC 1.3.3.15). Catalysed by protoporphyrinogen/coproporphyrinogen III oxidase: 107666759.
8) Coproporphyrin III => Fe-coproporphyrin III. Fe-coproporphyrin III + 2 H+ <=> Coproporphyrin III + Fe2+ (R11329, EC 4.99.1.9). Catalysed by protoporphyrin/coproporphyrin ferrochelatase: fech.
9) Fe-coproporphyrin III => Heme. Reaction R11522. No gene is listed for this step.

NAD biosynthesis, aspartate => quinolinate => NAD (module M00115, partly present):
1) L-Aspartate => Iminoaspartate. L-Aspartate + NAD+ <=> Iminoaspartate + NADH + H+ (R07410, EC 1.4.1.21). Catalysed by aspartate dehydrogenase: aspdh (107690305). Alternatively: L-Aspartate + NADP+ <=> Iminoaspartate + NADPH + H+ (R07407, EC 1.4.1.21). Catalysed by aspartate dehydrogenase: aspdh.
2) Iminoaspartate => Quinolinate. Reaction R04292. No gene is listed for this step.
3) Quinolinate => Nicotinate D-ribonucleotide. Reaction R03348. No gene is listed for this step.
4) Nicotinate D-ribonucleotide => Deamino-NAD+. Reaction R03005 (nmnat2, 107678925, nmnat1, nmnat3), as in step 8 of module M00912.
5) Deamino-NAD+ => NAD+. Reaction R00257 (107679728, 107686870), as in step 9 of module M00912.

Further reactions:
* L-Glutamate => L-Glutamyl-tRNA(Glu). tRNA(Glu) + L-Glutamate + ATP <=> L-Glutamyl-tRNA(Glu) + Diphosphate + AMP (R05578, EC 6.1.1.17). Catalysed by glutamyl-tRNA synthetase: ears2 (107665920); bifunctional glutamyl/prolyl-tRNA synthetase: eprs1 (107662594), 107679779.
* Malonyl-[acp] methyl ester => 3-Ketoglutaryl-[acp] methyl ester. Malonyl-[acp] methyl ester + Malonyl-[acyl-carrier protein] <=> 3-Ketoglutaryl-[acp] methyl ester + CO2 + Acyl-carrier protein (R10115, EC 2.3.1.179). Catalysed by 3-oxoacyl-[acyl-carrier-protein] synthase II: oxsm (107655122), 107694752.
* Glutaryl-[acp] methyl ester => 3-Ketopimeloyl-[acp] methyl ester. Glutaryl-[acp] methyl ester + Malonyl-[acyl-carrier protein] <=> 3-Ketopimeloyl-[acp] methyl ester + CO2 + Acyl-carrier protein (R10119, EC 2.3.1.179). Catalysed by 3-oxoacyl-[acyl-carrier-protein] synthase II: oxsm, 107694752.
* Riboflavin => FMN. ATP + Riboflavin <=> ADP + FMN (R00549, EC 2.7.1.26). Catalysed by riboflavin kinase: 107691588, rfk (107702848).
* FMN => FAD. ATP + FMN <=> Diphosphate + FAD (R00161, EC 2.7.7.2). Catalysed by FAD synthetase: 107673605, flad1 (107677032).
* 5-Methoxy-2-methyl-3-(all-trans-polyprenyl)benzene-1,4-diol => 3-Demethylubiquinol. 5-Methoxy-2-methyl-3-(all-trans-polyprenyl)benzene-1,4-diol + Reduced acceptor + Oxygen <=> 3-Demethylubiquinol + Acceptor + H2O (R12067, EC 1.14.99.60). Catalysed by 3-demethoxyubiquinol 3-hydroxylase: 107658455, coq7.
* Cob(II)yrinate a,c diamide => Adenosyl cobyrinate a,c diamide. 2 ATP + 2 Cob(II)yrinate a,c diamide + [Reduced NADPH---hemoprotein reductase] <=> 2 Triphosphate + 2 Adenosyl cobyrinate a,c diamide + [Oxidized NADPH---hemoprotein reductase] (R12184, EC 2.5.1.17). Catalysed by cob(I)alamin adenosyltransferase: 107654603, 107672637.
* D-Fructose 6-phosphate => D-Mannose 6-phosphate. D-Mannose 6-phosphate <=> D-Fructose 6-phosphate (R00772, EC 5.3.1.8). Catalysed by mannose-6-phosphate isomerase: 107669041.
* D-Mannose 6-phosphate <=> D-Mannose 1-phosphate (R01818, EC 5.4.2.8). Catalysed by phosphomannomutase: 107663315, 107672914, 107691086, 107692644.
* D-Mannose 1-phosphate => GDP-mannose. GTP + D-Mannose 1-phosphate <=> Diphosphate + GDP-mannose (R00885, EC 2.7.7.13). Catalysed by mannose-1-phosphate guanylyltransferase: 107660139, gmppb (107662929), gmppaa (107663923), 107688916.
* Dihydropteroate => Dihydrofolate. ATP + Dihydropteroate + L-Glutamate <=> ADP + Orthophosphate + Dihydrofolate (R02237, EC 6.3.2.17). Catalysed by folylpolyglutamate synthase: fpgs (107661629), 107675685.
* Dihydrofolate <=> Tetrahydrofolate. Tetrahydrofolate + NAD+ <=> Dihydrofolate + NADH + H+ (R00936, EC 1.5.1.3). Catalysed by dihydrofolate reductase: 107664682, 107672313, dhfr (107672723), 107673433.
* Dihydrofolate <=> Tetrahydrofolate. Tetrahydrofolate + NADP+ <=> Dihydrofolate + NADPH + H+ (R00939, EC 1.5.1.3). Catalysed by dihydrofolate reductase: 107664682, 107672313, dhfr, 107673433.
* 2-Oxo-3-hydroxy-4-phosphobutanoate <=> O-Phospho-4-hydroxy-L-threonine. O-Phospho-4-hydroxy-L-threonine + 2-Oxoglutarate <=> 2-Oxo-3-hydroxy-4-phosphobutanoate + L-Glutamate (R05085, EC 2.6.1.52). Catalysed by phosphoserine aminotransferase: psat1 (107702920).
* Pyridoxine phosphate => Pyridoxal phosphate. Pyridoxine phosphate + Oxygen <=> Hydrogen peroxide + Pyridoxal phosphate (R00278, EC 1.4.3.5). Catalysed by pyridoxamine 5'-phosphate oxidase: pnpo (107675015), 107677888.
* Thiamin monophosphate => Thiamine. Thiamin monophosphate + H2O <=> Thiamine + Orthophosphate (R02135, EC 3.1.3.1). Catalysed by alkaline phosphatase: 107655267, 107655268, alp3 (107684531), 107685635, 107691326, 107698042.
* Thiamine => Thiamin diphosphate. ATP + Thiamine <=> AMP + Thiamin diphosphate (R00619, EC 2.7.6.2). Catalysed by thiamine pyrophosphokinase: 107686720, tpk1 (107695411).
* L-Valine <=> 3-Methyl-2-oxobutanoic acid. L-Valine + 2-Oxoglutarate <=> 3-Methyl-2-oxobutanoic acid + L-Glutamate (R01214, EC 2.6.1.42). Catalysed by branched-chain amino acid aminotransferase: 107659834, bcat1 (107664876), 107680854, 107687634.
* 3-Aminopropanal => beta-Alanine. 3-Aminopropanal + NAD+ + H2O <=> beta-Alanine + NADH + H+ (R00904, EC 1.2.1.3). Catalysed by aldehyde dehydrogenase (NAD+): 107657568, 107658477, 107661754, 107662045, aldh3a2a (107662794), 107693504, 107702922, 107704805.
* [Lipoyl-carrier protein E2]-N6-octanoyl-L-lysine => Enzyme N6-(dihydrolipoyl)lysine. [Lipoyl-carrier protein E2]-N6-octanoyl-L-lysine + [Fe-S] cluster scaffold protein carrying a [4Fe-4S]2+ cluster + 2 S-Adenosyl-L-methionine + 2 Reduced [2Fe-2S] ferredoxin + 8 H+ <=> Enzyme N6-(dihydrolipoyl)lysine + [Fe-S] cluster scaffold protein + 2 Hydrogen sulfide + 4 Fe2+ + 2 L-Methionine + 2 5'-Deoxyadenosine + 2 Oxidized [2Fe-2S] ferredoxin (R12423, EC 2.8.1.8). Catalysed by lipoyl synthase: lias.
* 7,8-Dihydroneopterin 3'-triphosphate => 7,8-Dihydroneopterin. 7,8-Dihydroneopterin 3'-triphosphate + 3 H2O <=> 7,8-Dihydroneopterin + 3 Orthophosphate (R04620, EC 3.1.3.1). Catalysed by alkaline phosphatase: 107655267, 107655268, alp3, 107685635, 107691326, 107698042.
* Phylloquinol => Vitamin K1 epoxide. Gla protein + Vitamin K1 epoxide + H2O <=> Gla protein precursor + Phylloquinol + CO2 + Oxygen (R05144, EC 4.1.1.90). Catalysed by vitamin K-dependent gamma-carboxylase: 107686456, 107688460.
* Vitamin K1 epoxide => Phylloquinone. Phylloquinone + Oxidized dithiothreitol + H2O <=> Vitamin K1 epoxide + Dithiothreitol (R03511, EC 1.17.4.4). Catalysed by vitamin-K-epoxide reductase (warfarin-sensitive): 107654009, vkorc1l1 (107654281), 107701846.
* Phylloquinone => Phylloquinol. Phylloquinone + NADH + H+ <=> Phylloquinol + NAD+ (R03816, EC 1.6.5.2). Catalysed by NAD(P)H dehydrogenase (quinone): nqo1 (107663011), 107670699, 107695589.
* Heme => Heme O. Heme + H2O + trans,trans-Farnesyl diphosphate <=> Heme O + Diphosphate (R07411, EC 2.5.1.141). Catalysed by heme o synthase: 107692457, cox10 (107704238).
* Heme O => Heme A. Heme O + H2O + 2 Acceptor <=> Heme A + 2 Reduced acceptor (R07412, EC 1.17.99.9). Catalysed by heme a synthase: cox15 (107654079).
* GTP => 7,8-Dihydroneopterin 3'-triphosphate. GTP + H2O <=> 7,8-Dihydroneopterin 3'-triphosphate + Formate (R00424, EC 3.5.4.16). Catalysed by GTP cyclohydrolase IA: 107680005, 107693131.
* 7,8-Dihydroneopterin 3'-triphosphate => 6-Pyruvoyltetrahydropterin. 7,8-Dihydroneopterin 3'-triphosphate <=> 6-Pyruvoyltetrahydropterin + Triphosphate (R04286, EC 4.2.3.12). Catalysed by 6-pyruvoyltetrahydropterin/6-carboxytetrahydropterin synthase: pts (107653943).
* 6-Pyruvoyltetrahydropterin => Tetrahydrobiopterin. Tetrahydrobiopterin + 2 NADP+ <=> 6-Pyruvoyltetrahydropterin + 2 NADPH + 2 H+ (R08208, EC 1.1.1.153). Catalysed by sepiapterin reductase: sprb (107661521), spra (107674926).
* Menaquinol => 2,3-Epoxymenaquinone. 2,3-Epoxymenaquinone + Gla protein + H2O <=> Menaquinol + Gla protein precursor + CO2 + Oxygen (R09991, EC 4.1.1.90). Catalysed by vitamin K-dependent gamma-carboxylase: 107686456, 107688460.
* 2,3-Epoxymenaquinone => Menaquinone. 2,3-Epoxymenaquinone + Dithiothreitol <=> Menaquinone + Oxidized dithiothreitol + H2O (R09992, EC 1.17.4.4). Catalysed by vitamin-K-epoxide reductase (warfarin-sensitive): 107654009, vkorc1l1, 107701846.
* Menaquinone => Menaquinol. Menaquinone + H+ + NADH <=> Menaquinol + NAD+ (R02964, EC 1.6.5.2). Catalysed by NAD(P)H dehydrogenase (quinone): nqo1, 107670699, 107695589.
* NAD+ => NADP+. ATP + NAD+ <=> ADP + NADP+ (R00104, EC 2.7.1.23). Catalysed by NAD+ kinase: nadkb (107659414), 107667944, 107681150, 107684393, 107690718, 107703540.
* Dihydrofolate <=> Folate. Dihydrofolate + NAD+ <=> Folate + NADH + H+ (R02235, EC 1.5.1.3). Catalysed by dihydrofolate reductase: 107664682, 107672313, dhfr, 107673433.
* Folate => Tetrahydrofolate. Tetrahydrofolate + 2 NAD+ <=> Folate + 2 NADH + 2 H+ (R00937, EC 1.5.1.3). Catalysed by dihydrofolate reductase: 107664682, 107672313, dhfr, 107673433.
* Tetrahydrofolate <=> THF-L-glutamate. ATP + Tetrahydrofolate + L-Glutamate <=> ADP + Orthophosphate + THF-L-glutamate (R00942, EC 6.3.2.17). Catalysed by folylpolyglutamate synthase: fpgs, 107675685.
* Folate => Tetrahydrofolate. Tetrahydrofolate + 2 NADP+ <=> Folate + 2 NADPH + 2 H+ (R00940, EC 1.5.1.3). Catalysed by dihydrofolate reductase: 107664682, 107672313, dhfr, 107673433.
* Dihydrofolate <=> Folate. Dihydrofolate + NADP+ <=> Folate + NADPH + H+ (R02236, EC 1.5.1.3). Catalysed by dihydrofolate reductase: 107664682, 107672313, dhfr, 107673433.
* Enzyme N6-(dihydrolipoyl)lysine <=> Enzyme N6-(lipoyl)lysine. Enzyme N6-(dihydrolipoyl)lysine + NAD+ <=> Enzyme N6-(lipoyl)lysine + NADH + H+ (R07618, EC 1.8.1.4). Catalysed by dihydrolipoyl dehydrogenase: 107659488, dld (107698255).
* beta-Carotene => Retinal. beta-Carotene + Oxygen <=> 2 Retinal (R00032, EC 1.13.11.63). Catalysed by beta-carotene 15,15'-dioxygenase: bco1l (107654342), 107654352, 107686809.
* Pyridoxal <=> Pyridoxal phosphate. Pyridoxal phosphate + H2O <=> Pyridoxal + Orthophosphate (R00173, EC 3.1.3.74). Catalysed by pyridoxal phosphatase: 107665796, 107704117; pyridoxal phosphate phosphatase PHOSPHO2: 107672657, phospho2 (107686792).
* Pyridoxal <=> Pyridoxal phosphate. ATP + Pyridoxal <=> ADP + Pyridoxal phosphate (R00174, EC 2.7.1.35). Catalysed by pyridoxine kinase: pdxkb (107676865), pdxka (107688661).
* L-Methionine => S-Adenosyl-L-methionine. Orthophosphate + Diphosphate + S-Adenosyl-L-methionine <=> ATP + L-Methionine + H2O (R00177, EC 2.5.1.6). Catalysed by S-adenosylmethionine synthetase: mat2al (107653488), 107662054, 107667431, 107673835, mat1a (107678534), 107686452, 107688110, 107690184, 107702964.
* Nicotinate => Nicotinate D-ribonucleotide. Nicotinate D-ribonucleotide + Diphosphate + ADP + Orthophosphate <=> Nicotinate + 5-Phospho-alpha-D-ribose 1-diphosphate + ATP + H2O + H+ (R01724, EC 6.3.4.21). Catalysed by nicotinate phosphoribosyltransferase: 107669423, naprt (107704039).
* Cob(I)alamin => Cobamide coenzyme. ATP + Cob(I)alamin <=> Triphosphate + Cobamide coenzyme (R01492, EC 2.5.1.17). Catalysed by cob(I)alamin adenosyltransferase: 107654603, 107672637.
* Pyridoxine <=> Pyridoxine phosphate. ATP + Pyridoxine <=> ADP + Pyridoxine phosphate (R01909, EC 2.7.1.35). Catalysed by pyridoxine kinase: pdxkb, pdxka.
* Pyridoxine <=> Pyridoxine phosphate. Pyridoxine + Orthophosphate <=> Pyridoxine phosphate + H2O (R01911, EC 3.1.3.74). Catalysed by pyridoxal phosphatase: 107665796, 107704117; pyridoxal phosphate phosphatase PHOSPHO2: 107672657, phospho2.
* Retinol <=> Retinal. Retinol + NAD+ <=> Retinal + NADH + H+ (R02124, EC 1.1.1.105). Catalysed by all-trans-retinol dehydrogenase (NAD+): 107660835, 107676237, sdr16c5b (107698670).
* 3-(4-Hydroxyphenyl)pyruvate => Homogentisate. 3-(4-Hydroxyphenyl)pyruvate + Oxygen <=> Homogentisate + CO2 (R02521, EC 1.13.11.27). Catalysed by 4-hydroxyphenylpyruvate dioxygenase: hpda (107654308), hpdb (107659591), 107666860.
* L-Cysteine => [Enzyme]-S-sulfanylcysteine. [Enzyme]-cysteine + L-Cysteine <=> [Enzyme]-S-sulfanylcysteine + L-Alanine (R07460, EC 2.8.1.7). Catalysed by cysteine desulfurase: 107683183, 107683308.
* Retinol <=> Retinal. Retinol + NADP+ <=> Retinal + NADPH + H+ (R08379, EC 1.1.1.300). Catalysed by short-chain dehydrogenase/reductase 3: 107685629, 107687474, 107691330, 107703071; retinol dehydrogenase 12: 107655021, rdh12l (107657757), 107675518, 107677205, 107686084, 107686693, 107686694, 107695397, 107696589, 107697223, 107700424.
* 7,8-Dihydrobiopterin => Tetrahydrobiopterin. Tetrahydrobiopterin + NADP+ <=> 7,8-Dihydrobiopterin + NADPH + H+ (R11765, EC 1.5.1.3). Catalysed by dihydrofolate reductase: 107664682, 107672313, dhfr, 107673433.
* THF-polyglutamate <=> THF-polyglutamate. ATP + THF-polyglutamate(n) + L-Glutamate <=> ADP + Orthophosphate + THF-polyglutamate(n+1) (R04241, EC 6.3.2.17). Catalysed by folylpolyglutamate synthase: fpgs, 107675685.
* THF-polyglutamate => Tetrahydrofolate. THF-polyglutamate + (n-1) H2O <=> Tetrahydrofolate + (n-1) L-Glutamate (R04242, EC 3.4.19.9). Catalysed by gamma-glutamyl hydrolase: 107678461, 107698074, 107698580, ggh (107698674), 107702651.

Modules complete in this genome:
* Ubiquinone biosynthesis, eukaryotes, 4-hydroxybenzoate + polyprenyl-PP => ubiquinone (M00128)
* Adenine ribonucleotide biosynthesis, IMP => ADP,ATP (M00049)
* Pyrimidine ribonucleotide biosynthesis, UMP => UDP/UTP,CDP/CTP (M00052)
* C1-unit interconversion, eukaryotes (M00141)
* Glutathione biosynthesis, glutamate => glutathione (M00118)
* Coenzyme A biosynthesis, pantothenate => CoA (M00120)
* Heme biosynthesis, animals and fungi, glycine => heme (M00868)
* Tetrahydrobiopterin biosynthesis, GTP => BH4 (M00842)
* Lipoic acid biosynthesis, eukaryotes, octanoyl-ACP => dihydrolipoyl-H (M00882)
* Lipoic acid biosynthesis, animals and bacteria, octanoyl-ACP => dihydrolipoyl-H => dihydrolipoyl-E2 (M00883)
* Molybdenum cofactor biosynthesis, GTP => molybdenum cofactor (M00880)
